One subsystem of P3_H11 (Mvgnu/glyclact), a genome-scale metabolic model of an organism or community that the file does not name: 9 reactions and 12 genes.
The model file names no subsystems; reactions are grouped by the subsystem or pathway that their identifiers have in BiGG, VMH, KEGG or MetaCyc, so a group may be only a fragment of its pathway.

reaction | equation | compartment | EC | gene rule | PMID
Alanine glyoxylate aminotransferase  irreversible | L-Alanine + Glyoxylate <-> Glycine + Pyruvate | cytosol | 2.6.1.44 | FBBCLEJG_00516 | -
Glycine hydroxymethyltransferase, reversible | L-Serine + 5,6,7,8-Tetrahydrofolate <-> Glycine + H2O + 5,10-Methylenetetrahydrofolate | cytosol | 2.1.2.1 | FBBCLEJG_01914 | -
Glycine C-acetyltransferase | Acetyl-CoA + Glycine <-> L-2-Amino-3-oxobutanoate + Coenzyme A | cytosol | 2.3.1.29, 2.3.1.37 | - | -
D-serine dehydrogenase | Nicotinamide adenine dinucleotide phosphate + D-Serine <-> 2-Aminomalonate semialdehyde + H+ + Nicotinamide adenine dinucleotide phosphate - reduced | cytosol | - | FBBCLEJG_01765 or FBBCLEJG_01822 | -
L-serine dehydrogenase | Nicotinamide adenine dinucleotide phosphate + L-Serine <-> 2-Aminomalonate semialdehyde + H+ + Nicotinamide adenine dinucleotide phosphate - reduced | cytosol | 1.1.1.276 | FBBCLEJG_01765 or FBBCLEJG_01822 | -
Phosphoglycerate dehydrogenase | 3-Phospho-D-glycerate + Nicotinamide adenine dinucleotide -> 3-Phosphohydroxypyruvate + H+ + Nicotinamide adenine dinucleotide - reduced | cytosol | 1.1.1.95 | FBBCLEJG_01046 or FBBCLEJG_01911 | -
Phosphoserine transaminase | 3-Phosphohydroxypyruvate + L-Glutamate -> 2-Oxoglutarate + O-Phospho-L-serine | cytosol | 2.6.1.52 | FBBCLEJG_01912 | -
Phosphoserine phosphatase (L-serine) | H2O + O-Phospho-L-serine -> Phosphate + L-Serine | cytosol | 3.1.3.3 | FBBCLEJG_01664 or FBBCLEJG_01910 or FBBCLEJG_02249 | -
L-serine deaminase | L-Serine -> Ammonium + Pyruvate | cytosol | 4.3.1.15, 4.3.1.17, 4.3.1.19 | FBBCLEJG_01534 and FBBCLEJG_01535 | -

Subsystem: Glycine and Serine Metabolism